Organism: Bos taurus
Category: Metabolic

## Description
A triglyceride (TG, triacylglycerol, TAG, or triacylglyceride) is an ester derived from glycerol and three fatty acids. Triglycerides are the main constituents of body fat in humans and other animals, as well as vegetable fat. They are also present in the blood to enable the bidirectional transference of adipose fat and blood glucose from the liver, and are a major component of human skin oils (Wikipedia). De novo biosynthesis of triglycerides is also known as the phosphatidic acid pathway, and it is mainly associated with the liver and adipose tissue. All membrane-localized enzymes are coloured dark green in the image. First, dihydroxyacetone phosphate (or glycerone phosphate) from glycolysis is used by the cytosolic enzyme glycerol-3-phosphate dehydrogenase [NAD(+)] to synthesize sn-glycerol 3-phosphate. Second, the mitochondrial outer membrane enzyme glycerol-3-phosphate acyltransferase esterifies an acyl-group to the sn-1 position of sn-glycerol 3-phosphate to form 1-acyl-sn-glycerol 3-phosphate (lysophosphatidic acid or LPA). The next three steps are localized to the endoplasmic reticulum membrane. The enzyme 1-acyl-sn-glycerol-3-phosphate acyltransferase converts LPA into phosphatidic acid (1,2-diacyl-sn-glycerol 3-phosphate) by esterifying an acyl-group to the sn-2 position of the glycerol backbone. Next, magnesium-dependent phosphatidate phosphatase catalyzes the conversion of phosphatidic acid into diacylglycerol. Last, the enzyme diacylglycerol O-acyltransferase synthesizes triacylglycerol from diacylglycerol and a fatty acyl-CoA.

## Proteins
Glycerol-3-phosphate dehydrogenase [NAD(+)], cytoplasmic (GPD1, Q5EA88); Dihydroxyacetone phosphate acyltransferase (GNPAT, A4IF87); Lipin 1 (LPIN1, E1BPE8); Diacylglycerol O-acyltransferase 1 (DGAT1, Q8MK44); 1-acyl-sn-glycerol-3-phosphate acyltransferase alpha (AGPAT1, Q95JH2)

## Metabolites
Coenzyme A; DG(18:3(9Z,12Z,15Z)/22:0/0:0); Dihydroxyacetone phosphate; Docosanoyl-CoA; Glycerol 3-phosphate; Hydrogen Ion; LPA(18:3(9Z,12Z,15Z)/0:0); NAD; NADH; PA(18:3(9Z,12Z,15Z)/22:0); Phosphate; TG(18:3(9Z,12Z,15Z)/22:0/22:0); Water; alpha-Linolenoyl-CoA

## Reactions
1. NADH + Dihydroxyacetone phosphate + Hydrogen Ion => NAD + Glycerol 3-phosphate; catalyst: Glycerol-3-phosphate dehydrogenase [NAD(+)], cytoplasmic (GPD1)
2. alpha-Linolenoyl-CoA + Glycerol 3-phosphate => Coenzyme A + LPA(18:3(9Z,12Z,15Z)/0:0); catalyst: Dihydroxyacetone phosphate acyltransferase (GNPAT)
3. Transport: LPA(18:3(9Z,12Z,15Z)/0:0) [Mitochondrial Outer Membrane] => LPA(18:3(9Z,12Z,15Z)/0:0) [Endoplasmic Reticulum Membrane]
4. Docosanoyl-CoA + LPA(18:3(9Z,12Z,15Z)/0:0) => Coenzyme A + PA(18:3(9Z,12Z,15Z)/22:0); catalyst: 1-acyl-sn-glycerol-3-phosphate acyltransferase alpha (AGPAT1)
5. Water + PA(18:3(9Z,12Z,15Z)/22:0) => DG(18:3(9Z,12Z,15Z)/22:0/0:0) + Phosphate; catalyst: Lipin 1 (LPIN1)
6. Docosanoyl-CoA + DG(18:3(9Z,12Z,15Z)/22:0/0:0) => Coenzyme A + TG(18:3(9Z,12Z,15Z)/22:0/22:0); catalyst: Diacylglycerol O-acyltransferase 1 (DGAT1)

## Linked pathways
Glycolysis via Dihydroxyacetone phosphate

Pathway: De Novo Triacylglycerol Biosynthesis TG(18:3(9Z,12Z,15Z)/22:0/22:0) (SMP0075966, PW076982)